Path2Models BMID000000141524: Fructose and mannose metabolism
Organism: Thiomonas intermedia (strain K12)
12 reactions and 17 genes.
The model assigns no subsystems; reactions are grouped by the KEGG pathway of their KEGG reaction, so a group may be only a fragment of its pathway. Arrows are two-way because the pipeline did not curate directions.

reaction | equation | compartment | EC | gene rule | PMID
MNXR2184_i: D-fructose-1,6-bisphosphate D-glyceraldehyde-3-phosphate-lyase (glycerone-phosphate-forming) | D-fructofuranose 1,6-bisphosphate(4-) <-> D-glyceraldehyde 3-phosphate + glycerone phosphate | intracellular | 4.1.2.13 | Tint_0142 or Tint_0447 or MetaCyc_GH6C_142_MONOMER | -
MNXR5115_i: D-glyceraldehyde-3-phosphate aldose-ketose-isomerase | glycerone phosphate <-> D-glyceraldehyde 3-phosphate | intracellular | 5.3.1.1 | Tint_2270 or MetaCyc_GH6C_2305_MONOMER | -
MNXR2185_i: D-Fructose 1-phosphate D-glyceraldehyde-3-phosphate-lyase | D-glyceraldehyde + glycerone phosphate <-> D-fructofuranose 1-phosphate(2-) | intracellular | 4.1.2.13 | Tint_0142 or Tint_0447 or MetaCyc_GH6C_142_MONOMER | -
MNXR59461_i: Protein-N(pai)-phosphohistidine:sugar N(pai)-phosphotransferase | 2 H(+) + Protein histidine + D-fructofuranose 1-phosphate(2-) <-> beta-D-fructofuranose + Protein N(pi)-phospho-L-histidine | intracellular | 2.7.1.69 | Tint_2174 or Tint_2176 | -
MNXR35952_i: ATP:D-fructose 6-phosphotransferase | H(+) + ADP + beta-D-fructofuranose 6-phosphate(2-) <-> beta-D-fructofuranose + ATP | intracellular | 2.7.1.1, 2.7.1.4 | Tint_1496 | -
MNXR20480_i: ATP:D-fructose 1-phosphotransferase | H(+) + ADP + D-fructofuranose 1-phosphate(2-) <-> beta-D-fructofuranose + ATP | intracellular | 2.7.1.3 | Tint_2174 or Tint_2176 | -
MNXR2301_i: ATP:D-fructose-1-phosphate 6-phosphotransferase | H(+) + D-fructofuranose 1,6-bisphosphate(4-) + ADP <-> ATP + D-fructofuranose 1-phosphate(2-) | intracellular | 2.7.1.56 | Tint_2175 or MetaCyc_GH6C_2208_MONOMER or MetaCyc_GH6C_886_MONOMER | -
MNXR39694_i: ATP:D-fructose-6-phosphate 1-phosphotransferase | H(+) + D-fructofuranose 1,6-bisphosphate(4-) + ADP <-> ATP + beta-D-fructofuranose 6-phosphate(2-) | intracellular | 2.7.1.11 | Tint_0878 or Tint_0136 or Tint_1792 or MetaCyc_GH6C_886_MONOMER | -
MNXR39683_i: D-Fructose-1,6-bisphosphate 1-phosphohydrolase | H2O + D-fructofuranose 1,6-bisphosphate(4-) <-> beta-D-fructofuranose 6-phosphate(2-) + phosphate | intracellular | 3.1.3.11 | Tint_0136 or Tint_1792 or Tint_0878 or MetaCyc_GH6C_136_MONOMER or MetaCyc_GH6C_1818_MONOMER | -
MNXR39690_i: diphosphate:D-fructose-6-phosphate 1-phosphotransferase | H(+) + D-fructofuranose 1,6-bisphosphate(4-) + phosphate <-> diphosphate(3-) + beta-D-fructofuranose 6-phosphate(2-) | intracellular | 2.7.1.90 | Tint_0136 or Tint_0878 or Tint_1792 | -
MNXR4351_i: D-mannose 6-phosphate 1,6-phosphomutase | alpha-D-mannose 1-phosphate(2-) <-> D-mannopyranose 6-phosphate(2-) | intracellular | 5.4.2.8 | Tint_0945 | -
MNXR15054_i: R02438 | L-rhamnofuranose <-> L-rhamnopyranose | intracellular | - | - | -